One subsystem of bin_151 (hariszaf/microbetag), a genome-scale metabolic model of an organism or community that the file does not name: 3 reactions and 2 genes.
The model file names no subsystems; reactions are grouped by the subsystem or pathway that their identifiers have in BiGG, VMH, KEGG or MetaCyc, so a group may be only a fragment of its pathway.

reaction | equation | compartment | EC | gene rule | PMID
Adenosylcobinamide-phosphate synthase | Adenosyl-cobyric acid + 1-Aminopropan-2-ol + ATP -> Adenosyl cobinamide + ADP + H+ + Phosphate | cytosol | 6.3.1.10 | bin_151_peg_2396 | -
Phosphopantothenate-cysteine ligase | D-4'-Phosphopantothenate + CTP + L-Cysteine -> N-((R)-4-Phosphopantothenoyl)-L-cysteine + CDP + H+ + Phosphate | cytosol | 6.3.2.5 | bin_151_peg_1535 | -
Protoporphyrinogen oxidase (anaerobic, FAD) | 3 FAD + Protoporphyrinogen IX -> 3 FADH2 + Protoporphyrin | cytosol | - | - | -

Subsystem: Vitamins and Cofactor Biosynthesis